One subsystem of Gut microbiome atlas model msp_0289, a genome-scale metabolic model of Fusobacterium varium (metagenomic species pangenome msp_0289): 21 reactions.
The model file names no subsystems; reactions are grouped by the subsystem or pathway that their identifiers have in BiGG, VMH, KEGG or MetaCyc, so a group may be only a fragment of its pathway.

- H2O + Chitobiose -> 2 N-Acetyl-D-glucosamine in the cytosol. Hexosaminidase (EC 3.2.1.52), no gene assigned.
- ATP + N-Acetyl-D-glucosamine -> ADP + N-Acetyl-D-glucosamine 6-phosphate in the cytosol. ATP:N-acetyl-D-glucosamine 6-phosphotransferase (EC 2.7.1.59), no gene assigned.
- H2O + N-Acetyl-D-glucosamine 6-phosphate -> Acetate + D-Glucosamine phosphate in the cytosol. N-Acetyl-D-glucosamine-6-phosphate amidohydrolase (EC 3.5.1.25), no gene assigned.
- H2O + D-Glucosamine phosphate <-> NH3 + D-fructose-6-phosphate in the cytosol. D-Glucosamine-6-phosphate ketol-isomerase(deaminating) (EC 3.5.99.6), no gene assigned.
- D-Glucosamine1-phosphate <-> D-Glucosamine phosphate in the cytosol. D-Glucosamine 1-phosphate 1,6-phosphomutase (EC 5.4.2.10, 5.4.2.2), no gene assigned.
- N-Acetyl-D-glucosamine 6-phosphate <-> N-Acetylmannosamine 6-phosphate in the cytosol. N-Acetyl-D-glucosamine 6-phosphate 2-epimerase (EC 5.1.3.9), no gene assigned.
- H+ + N-Acetyl-D-glucosamine + Protein N-pros-phosphohistidine -> N-Acetyl-D-glucosamine 6-phosphate + Protein histidine in the cytosol. Protein-N(pai)-phosphohistidine:sugar N(pai)-phosphotransferase (EC 2.7.1.69), no gene assigned.
- N-Acetylmuramate + Protein N-pros-phosphohistidine <-> Protein histidine + MurNAc 6-phosphate in the cytosol. Protein-N(pai)-phosphohistidine:sugar N(pai)-phosphotransferase (EC 2.7.1.69), no gene assigned.
- H2O + MurNAc 6-phosphate -> D-Lactate + N-Acetyl-D-glucosamine 6-phosphate in the cytosol. N-acetylmuramate 6-phosphate hydrolase (EC 4.2.1.126), no gene assigned.
- CTP + Neu5Ac -> PPi + CMP-N-acetylneuraminate in the cytosol. CTP:N-acylneuraminate cytidylyltransferase (EC 2.7.7.43), no gene assigned.
- Neu5Ac <-> Pyruvate + N-Acetyl-D-mannosamine in the cytosol. N-Acetylneuraminate pyruvate-lyase (EC 4.1.3.3), no gene assigned.
- ATP + GLUM -> ADP + D-Glucosamine phosphate in the cytosol. ATP:D-glucosamine phosphotransferase (EC 2.7.1.1, 2.7.1.8), no gene assigned.
- CTP + NeuNGc -> PPi + CMP-NeuNGc in the cytosol. CTP:N-acylneuraminate cytidylyltransferase (EC 2.7.7.43), no gene assigned.
- Acetyl-CoA + D-Glucosamine1-phosphate -> CoA + H+ + N-Acetyl-D-glucosamine1-phosphate in the cytosol. Acetyl-CoA:D-glucosamine-1-phosphate N-acetyltransferase (EC 2.3.1.157, 2.3.1.4), no gene assigned.
- UTP + N-Acetyl-D-glucosamine1-phosphate <-> PPi + UDP-N-acetylglucosamine in the cytosol. UTP:N-acetyl-alpha-D-glucosamine-1-phosphate uridylyltransferase (EC 2.7.7.23), no gene assigned.
- UDP-N-acetylglucosamine + Phosphoenolpyruvate <-> Phosphate + H+ + UDP-N-acetylglucosamine enolpyruvate in the cytosol. Phosphoenolpyruvate:UDP-N-acetyl-D-glucosamine (EC 2.5.1.7), no gene assigned.
- NADH + H+ + UDP-N-acetylglucosamine enolpyruvate -> NAD + UDP-MurNAc in the cytosol. UDP-N-acetylmuramate:NADP+ oxidoreductase (EC 1.1.1.158), no gene assigned.
- NADPH + H+ + UDP-N-acetylglucosamine enolpyruvate -> NADP + UDP-MurNAc in the cytosol. UDP-N-acetylmuramate:NADP+ oxidoreductase (EC 1.1.1.158), no gene assigned.
- H2O + 2 NAD + UDP-N-acetyl-D-galactosamine -> 2 NADH + 3 H+ + UDP-N-acetyl-D-galactosaminuronic acid in the cytosol. rxn04703 (EC 1.1.1.-), no gene assigned.
- NAD + UDPglucuronate <-> NADH + CO2 + UDP-L-Ara4O in the cytosol. rxn07473 (EC 1.1.1.-), no gene assigned.
- 10-Formyltetrahydrofolate + UDP-L-Ara4N -> H+ + Tetrahydrofolate + UDP-L-Ara4FN in the cytosol. rxn07475 (EC 2.1.2.-), no gene assigned.

Subsystem: Amino sugar and nucleotide sugar metabolism